ZS_bin_16_pep (JianfengLiu1/Biohydrogen_GEMs_iMeta): Purine and Pyrimidine Biosynthesis
Organism: an organism or community that the file does not name
17 reactions and 15 genes.
The model file names no subsystems; reactions are grouped by the subsystem or pathway that their identifiers have in BiGG, VMH, KEGG or MetaCyc, so a group may be only a fragment of its pathway.

1. Adenylosuccinate synthase (ADSS), EC 6.3.4.4
   L-Aspartate + GTP + IMP -> N6-(1,2-Dicarboxyethyl)-AMP + GDP + 2 H+ + Phosphate  (cytosol)

2. Adenylsuccinate lyase (ADSL1r), EC 4.3.2.2
   N6-(1,2-Dicarboxyethyl)-AMP <-> AMP + Fumarate  (cytosol)
   Genes: ZS_bin_16_GM000385

3. Adenylosuccinate lyase (ADSL2r), EC 4.3.2.2
   (S)-2-[5-Amino-1-(5-phospho-D-ribosyl)imidazole-4-carboxamido]succinate <-> 5-Amino-1-(5-Phospho-D-ribosyl)imidazole-4-carboxamide + Fumarate  (cytosol)
   Genes: ZS_bin_16_GM000385

4. Phosphoribosylaminoimidazolecarboxamide formyltransferase (AICART), EC 2.1.2.3
   10-Formyltetrahydrofolate + 5-Amino-1-(5-Phospho-D-ribosyl)imidazole-4-carboxamide <-> 5-Formamido-1-(5-phospho-D-ribosyl)imidazole-4-carboxamide + 5,6,7,8-Tetrahydrofolate  (cytosol)

5. IMP cyclohydrolase (IMPC), EC 2.1.2.3, 3.5.4.10
   H2O + IMP <-> 5-Formamido-1-(5-phospho-D-ribosyl)imidazole-4-carboxamide  (cytosol)

6. Phosphoribosylglycinamide formyltransferase (GARFT), EC 2.1.2.2
   10-Formyltetrahydrofolate + N1-(5-Phospho-D-ribosyl)glycinamide <-> N2-Formyl-N1-(5-phospho-D-ribosyl)glycinamide + H+ + 5,6,7,8-Tetrahydrofolate  (cytosol)

7. Phosphoribosylformylglycinamidine synthase (PRFGS), EC 6.3.5.3
   ATP + N2-Formyl-N1-(5-phospho-D-ribosyl)glycinamide + L-Glutamine + H2O -> ADP + 2-(Formamido)-N1-(5-phospho-D-ribosyl)acetamidine + L-Glutamate + 2 H+ + Phosphate  (cytosol)
   Genes: ZS_bin_16_GM000164

8. Phosphoribosylaminoimidazole synthase (PRAIS), EC 6.3.3.1
   ATP + 2-(Formamido)-N1-(5-phospho-D-ribosyl)acetamidine -> ADP + 5-amino-1-(5-phospho-D-ribosyl)imidazole + H+ + Phosphate  (cytosol)
   Genes: ZS_bin_16_GM000069

9. Aspartate carbamoyltransferase (ASPCT), EC 2.1.3.2
   L-Aspartate + Carbamoyl phosphate -> N-Carbamoyl-L-aspartate + H+ + Phosphate  (cytosol)
   Genes: ZS_bin_16_GM000377

10. Dihydroorotase (DHORTS), EC 3.5.2.3
   (S)-Dihydroorotate + H2O <-> N-Carbamoyl-L-aspartate + H+  (cytosol)
   Genes: ZS_bin_16_GM000376

11. CTP synthase (glutamine) (CTPS2), EC 6.3.4.2
   ATP + L-Glutamine + H2O + UTP -> ADP + CTP + L-Glutamate + 2 H+ + Phosphate  (cytosol)
   Genes: ZS_bin_16_GM000573

12. GAR transformylase-T (GART), EC 2.1.2.-
   ATP + Formate + N1-(5-Phospho-D-ribosyl)glycinamide -> ADP + N2-Formyl-N1-(5-phospho-D-ribosyl)glycinamide + H+ + Phosphate  (cytosol)

13. Glutamine phosphoribosyldiphosphate amidotransferase (GLUPRT), EC 2.4.2.14
   L-Glutamine + H2O + 5-Phospho-alpha-D-ribose 1-diphosphate -> L-Glutamate + Diphosphate + 5-Phospho-beta-D-ribosylamine  (cytosol)
   Genes: ZS_bin_16_GM000034

14. IMP dehydrogenase (IMPD), EC 1.1.1.205
   H2O + IMP + NAD+ -> H+ + NADH + Xanthosine 5'-phosphate  (cytosol)
   Genes: ZS_bin_16_GM000861 or (ZS_bin_16_GM000860 and ZS_bin_16_GM000861)

15. GMP synthase (GMPS), EC 6.3.5.2
   ATP + Ammonium + Xanthosine 5'-phosphate -> AMP + GMP + 2 H+ + Diphosphate  (cytosol)

16. Phosphoribosylaminoimidazolesuccinocarboxamide synthase (PRASCSi), EC 6.3.2.6
   5-amino-1-(5-phospho-D-ribosyl)imidazole-4-carboxylate + L-Aspartate + ATP -> (S)-2-[5-Amino-1-(5-phospho-D-ribosyl)imidazole-4-carboxamido]succinate + ADP + H+ + Phosphate  (cytosol)
   Genes: ZS_bin_16_GM000200

17. YUMP synthetase (YUMPS)
   Alpha-D-Ribose 5-phosphate + Uracil <-> H2O + Pseudouridine 5 phosphate  (cytosol)
   Genes: ZS_bin_16_GM000209 or ZS_bin_16_GM000930 or ZS_bin_16_GM000934 or (ZS_bin_16_GM000567 and ZS_bin_16_GM000974)